A KEGG organism pathway
Organism: Cupriavidus cauae (Prokaryotes > Bacteria > Betaproteobacteria > Cupriavidus) (part 1 of 2)
Projected from a reference pathway through KEGG orthologs, so not all of it need apply to this organism.

Reaction sequence 1:
(1) L-Glutamate => L-Glutamyl-tRNA(Glu). tRNA(Glu) + L-Glutamate + ATP <=> L-Glutamyl-tRNA(Glu) + Diphosphate + AMP (R05578, EC 6.1.1.17). Catalysed by glutamyl-tRNA synthetase: gltX (KZ686_13370).
(2) L-Glutamyl-tRNA(Glu) => (S)-4-Amino-5-oxopentanoate. L-Glutamyl-tRNA(Glu) + NADPH + H+ <=> (S)-4-Amino-5-oxopentanoate + tRNA(Glu) + NADP+ (R04109, EC 1.2.1.70). Catalysed by glutamyl-tRNA reductase: hemA (KZ686_01775).
(3) (S)-4-Amino-5-oxopentanoate => 5-Aminolevulinate. 5-Aminolevulinate <=> (S)-4-Amino-5-oxopentanoate (R02272, EC 5.4.3.8). Catalysed by glutamate-1-semialdehyde 2,1-aminomutase: hemL (KZ686_14745).
(4) 5-Aminolevulinate => Porphobilinogen. 2 5-Aminolevulinate <=> Porphobilinogen + 2 H2O (R00036, EC 4.2.1.24). Catalysed by porphobilinogen synthase: hemB (KZ686_02240).
(5) Porphobilinogen => Hydroxymethylbilane. 4 Porphobilinogen + H2O <=> Hydroxymethylbilane + 4 Ammonia (R00084, EC 2.5.1.61). Catalysed by hydroxymethylbilane synthase: hemC (KZ686_06635).
(6) Hydroxymethylbilane => Uroporphyrinogen III. Hydroxymethylbilane <=> Uroporphyrinogen III + H2O (R03165, EC 4.2.1.75). Catalysed by uroporphyrinogen III methyltransferase / synthase: hemDX (KZ686_06640).
(7) Uroporphyrinogen III => Coproporphyrinogen III. Uroporphyrinogen III <=> Coproporphyrinogen III + 4 CO2 (R03197, EC 4.1.1.37). Catalysed by uroporphyrinogen decarboxylase: hemE (KZ686_03135).
(8) Coproporphyrinogen III => Protoporphyrinogen IX. Coproporphyrinogen III + Oxygen <=> Protoporphyrinogen IX + 2 CO2 + 2 H2O (R03220, EC 1.3.3.3). Catalysed by coproporphyrinogen III oxidase: hemF (KZ686_08025). Alternatively: Coproporphyrinogen III + 2 S-Adenosyl-L-methionine <=> Protoporphyrinogen IX + 2 CO2 + 2 L-Methionine + 2 5'-Deoxyadenosine (R06895, EC 1.3.98.3). Catalysed by oxygen-independent coproporphyrinogen III oxidase: hemN (KZ686_03055).
(9) Protoporphyrinogen IX => Protoporphyrin. Protoporphyrinogen IX + 3 Acceptor <=> Protoporphyrin + 3 Reduced acceptor (R12605, EC 1.3.99.-). Catalysed by protoporphyrinogen IX oxidase: KZ686_00900.
(10) Protoporphyrin => Heme. Protoporphyrin + Fe2+ <=> Heme + 2 H+ (R00310, EC 4.98.1.1). Catalysed by protoporphyrin/coproporphyrin ferrochelatase: hemH (KZ686_08985).

Reaction sequence 2:
(1) Cob(II)yrinate a,c diamide => Adenosyl cobyrinate a,c diamide. 2 ATP + 2 Cob(II)yrinate a,c diamide + [Reduced NADPH---hemoprotein reductase] <=> 2 Triphosphate + 2 Adenosyl cobyrinate a,c diamide + [Oxidized NADPH---hemoprotein reductase] (R12184, EC 2.5.1.17). Catalysed by cob(I)alamin adenosyltransferase: KZ686_00690; cob(I)alamin adenosyltransferase: cobO (KZ686_06445).
(2) Adenosyl cobyrinate a,c diamide => Adenosyl cobyrinate hexaamide. Adenosyl cobyrinate a,c diamide + 4 L-Glutamine + 4 ATP + 4 H2O <=> Adenosyl cobyrinate hexaamide + 4 L-Glutamate + 4 Orthophosphate + 4 ADP (R05225, EC 6.3.5.10). Catalysed by adenosylcobyric acid synthase: KZ686_06485.
(3) Adenosyl cobyrinate hexaamide => Adenosyl cobinamide. ATP + Adenosyl cobyrinate hexaamide + (R)-1-Aminopropan-2-ol <=> ADP + Orthophosphate + Adenosyl cobinamide (R07302, EC 6.3.1.10). Catalysed by cobalamin biosynthesis protein CobC: cobD (KZ686_06470); adenosylcobinamide-phosphate synthase: cbiB (KZ686_06475), KZ686_14460.
(4) Adenosyl cobinamide => Adenosyl cobinamide phosphate. Adenosyl cobinamide + ATP <=> Adenosyl cobinamide phosphate + ADP (R05221, EC 2.7.1.156). Catalysed by adenosylcobinamide kinase / adenosylcobinamide-phosphate guanylyltransferase: cobU (KZ686_06480). Alternatively: Adenosyl cobinamide + GTP <=> Adenosyl cobinamide phosphate + GDP (R06558, EC 2.7.1.156). Catalysed by adenosylcobinamide kinase / adenosylcobinamide-phosphate guanylyltransferase: cobU.
  Alternative to steps 3-4: Adenosyl cobyrinate hexaamide => Adenosyl cobinamide phosphate. Adenosyl cobyrinate hexaamide + D-1-Aminopropan-2-ol O-phosphate + ATP <=> Adenosyl cobinamide phosphate + ADP + Orthophosphate (R06529, EC 6.3.1.10). Catalysed by cobalamin biosynthesis protein CobC: cobD; adenosylcobinamide-phosphate synthase: cbiB, KZ686_14460.
(5) Adenosyl cobinamide phosphate => Adenosine-GDP-cobinamide. Adenosyl cobinamide phosphate + GTP <=> Adenosine-GDP-cobinamide + Diphosphate (R05222, EC 2.7.7.62). Catalysed by adenosylcobinamide kinase / adenosylcobinamide-phosphate guanylyltransferase: cobU.
(6) New starting compound: Dimethylbenzimidazole => N1-(5-Phospho-alpha-D-ribosyl)-5,6-dimethylbenzimidazole. Nicotinate D-ribonucleotide + Dimethylbenzimidazole <=> Nicotinate + N1-(5-Phospho-alpha-D-ribosyl)-5,6-dimethylbenzimidazole + H+ (R04148, EC 2.4.2.21). Catalysed by nicotinate-nucleotide--dimethylbenzimidazole phosphoribosyltransferase: cobT (KZ686_06450).
(7) N1-(5-Phospho-alpha-D-ribosyl)-5,6-dimethylbenzimidazole => alpha-Ribazole. N1-(5-Phospho-alpha-D-ribosyl)-5,6-dimethylbenzimidazole + H2O <=> alpha-Ribazole + Orthophosphate (R04594, EC 3.1.3.73). Catalysed by alpha-ribazole phosphatase: KZ686_06460.
(8) Adenosine-GDP-cobinamide + alpha-Ribazole => Cobamide coenzyme. Cobamide coenzyme + GMP <=> Adenosine-GDP-cobinamide + alpha-Ribazole (R05223, EC 2.7.8.26). Catalysed by adenosylcobinamide-GDP ribazoletransferase: KZ686_06455.

Reaction sequence 3 (genes listed for only part of it):
(1) GTP => Formamidopyrimidine nucleoside triphosphate. GTP + H2O <=> Formamidopyrimidine nucleoside triphosphate (R00428, EC 3.5.4.16). Catalysed by GTP cyclohydrolase IA: KZ686_20105; GTP cyclohydrolase IB: folE2 (KZ686_14570).
(2) Formamidopyrimidine nucleoside triphosphate => 2,5-Diaminopyrimidine nucleoside triphosphate. Formamidopyrimidine nucleoside triphosphate + H2O <=> 2,5-Diaminopyrimidine nucleoside triphosphate + Formate (R05046, EC 3.5.4.16). Catalysed by GTP cyclohydrolase IA: KZ686_20105; GTP cyclohydrolase IB: folE2.
(3) 2,5-Diaminopyrimidine nucleoside triphosphate <=> 2,5-Diamino-6-(5'-triphosphoryl-3',4'-trihydroxy-2'-oxopentyl)-amino-4-oxopyrimidine (R05048, EC 3.5.4.16). Catalysed by GTP cyclohydrolase IA: KZ686_20105; GTP cyclohydrolase IB: folE2.
(4) 2,5-Diamino-6-(5'-triphosphoryl-3',4'-trihydroxy-2'-oxopentyl)-amino-4-oxopyrimidine => 7,8-Dihydroneopterin 3'-triphosphate. 7,8-Dihydroneopterin 3'-triphosphate + H2O <=> 2,5-Diamino-6-(5'-triphosphoryl-3',4'-trihydroxy-2'-oxopentyl)-amino-4-oxopyrimidine (R04639, EC 3.5.4.16). Catalysed by GTP cyclohydrolase IA: KZ686_20105; GTP cyclohydrolase IB: folE2.
(5) 7,8-Dihydroneopterin 3'-triphosphate => Dihydroneopterin phosphate. 7,8-Dihydroneopterin 3'-triphosphate + H2O <=> Dihydroneopterin phosphate + Diphosphate (R04638, EC 3.6.1.67). Catalysed by dihydroneopterin triphosphate diphosphatase: nudB (KZ686_06075).
(6) Dihydroneopterin phosphate => 7,8-Dihydroneopterin. Reaction R04621. No gene is listed for this step.
  Alternative to steps 5-6: 7,8-Dihydroneopterin 3'-triphosphate => 7,8-Dihydroneopterin. 7,8-Dihydroneopterin 3'-triphosphate + 3 H2O <=> 7,8-Dihydroneopterin + 3 Orthophosphate (R04620, EC 3.1.3.1). Catalysed by alkaline phosphatase D: KZ686_16315.
(7) 7,8-Dihydroneopterin => 6-(Hydroxymethyl)-7,8-dihydropterin. 7,8-Dihydroneopterin <=> Glycolaldehyde + 6-(Hydroxymethyl)-7,8-dihydropterin (R03504, EC 4.1.2.25). Catalysed by 7,8-dihydroneopterin aldolase/epimerase/oxygenase: KZ686_04840.
(8) 6-(Hydroxymethyl)-7,8-dihydropterin => 6-Hydroxymethyl-7,8-dihydropterin diphosphate. ATP + 6-(Hydroxymethyl)-7,8-dihydropterin <=> AMP + 6-Hydroxymethyl-7,8-dihydropterin diphosphate (R03503, EC 2.7.6.3). Catalysed by 2-amino-4-hydroxy-6-hydroxymethyldihydropteridine diphosphokinase: folK (KZ686_00640).
(9) From the product of step 7: 6-(Hydroxymethyl)-7,8-dihydropterin => Dihydropteroate. 6-(Hydroxymethyl)-7,8-dihydropterin + 4-Aminobenzoate <=> Dihydropteroate + H2O (R03066, EC 2.5.1.15). Catalysed by dihydropteroate synthase: folP (KZ686_13485).
(10) From the product of step 8: 6-Hydroxymethyl-7,8-dihydropterin diphosphate => Dihydropteroate. 6-Hydroxymethyl-7,8-dihydropterin diphosphate + 4-Aminobenzoate <=> Diphosphate + Dihydropteroate (R03067, EC 2.5.1.15). Catalysed by dihydropteroate synthase: folP.
(11) Dihydropteroate => Dihydrofolate. ATP + Dihydropteroate + L-Glutamate <=> ADP + Orthophosphate + Dihydrofolate (R02237, EC 6.3.2.12, 6.3.2.17). Catalysed by dihydrofolate synthase / folylpolyglutamate synthase: folC (KZ686_14185).
(12) Dihydrofolate <=> Tetrahydrofolate. Tetrahydrofolate + NAD+ <=> Dihydrofolate + NADH + H+ (R00936, EC 1.5.1.3). Catalysed by dihydrofolate reductase: KZ686_14415. Alternatively: Tetrahydrofolate + NADP+ <=> Dihydrofolate + NADPH + H+ (R00939, EC 1.5.1.3). Catalysed by dihydrofolate reductase: KZ686_14415.

Reaction sequence 4:
(1) UMP <=> UDP. ATP + UMP <=> ADP + UDP (R00158, EC 2.7.4.22). Catalysed by uridylate kinase: pyrH (KZ686_12330).
(2) UDP <=> UTP. ATP + UDP <=> ADP + UTP (R00156, EC 2.7.4.6). Catalysed by nucleoside-diphosphate kinase: ndk (KZ686_13195).
(3) UTP => CTP. ATP + UTP + Ammonia <=> ADP + Orthophosphate + CTP (R00571, EC 6.3.4.2). Catalysed by CTP synthase: KZ686_09195. Alternatively: ATP + UTP + L-Glutamine + H2O <=> ADP + Orthophosphate + CTP + L-Glutamate (R00573, EC 6.3.4.2). Catalysed by CTP synthase: KZ686_09195.
(4) CTP <=> CDP. ATP + CDP <=> ADP + CTP (R00570, EC 2.7.4.6). Catalysed by nucleoside-diphosphate kinase: ndk.

Reaction sequence 5:
(1) L-Aspartate => Iminoaspartate. L-Aspartate + Oxygen <=> Iminoaspartate + Hydrogen peroxide (R00481, EC 1.4.3.16). Catalysed by L-aspartate oxidase: nadB (KZ686_00435).
(2) Iminoaspartate => Quinolinate. Quinolinate + 2 H2O + Orthophosphate <=> Iminoaspartate + Glycerone phosphate (R04292, EC 2.5.1.72). Catalysed by quinolinate synthase: nadA (KZ686_00445).
(3) Quinolinate => Nicotinate D-ribonucleotide. Nicotinate D-ribonucleotide + Diphosphate + CO2 <=> Quinolinate + 5-Phospho-alpha-D-ribose 1-diphosphate (R03348, EC 2.4.2.19). Catalysed by nicotinate-nucleotide pyrophosphorylase (carboxylating): nadC (KZ686_00440).
(4) Nicotinate D-ribonucleotide => Deamino-NAD+. ATP + Nicotinate D-ribonucleotide <=> Diphosphate + Deamino-NAD+ (R03005, EC 2.7.7.18). Catalysed by nicotinate-nucleotide adenylyltransferase: KZ686_08020.
(5) Deamino-NAD+ => NAD+. ATP + Deamino-NAD+ + L-Glutamine + H2O <=> AMP + Diphosphate + NAD+ + L-Glutamate (R00257, EC 6.3.5.1). Catalysed by NAD+ synthase (glutamine-hydrolysing): KZ686_07460.

Reaction sequence 6:
(1) L-Valine <=> 3-Methyl-2-oxobutanoic acid. L-Valine + 2-Oxoglutarate <=> 3-Methyl-2-oxobutanoic acid + L-Glutamate (R01214, EC 2.6.1.42). Catalysed by branched-chain amino acid aminotransferase: KZ686_15355.
(2) 3-Methyl-2-oxobutanoic acid => 2-Dehydropantoate. 5,10-Methylenetetrahydrofolate + 3-Methyl-2-oxobutanoic acid + H2O <=> Tetrahydrofolate + 2-Dehydropantoate (R01226, EC 2.1.2.11). Catalysed by 3-methyl-2-oxobutanoate hydroxymethyltransferase: panB (KZ686_00650).
(3) 2-Dehydropantoate => (R)-Pantoate. (R)-Pantoate + NADP+ <=> 2-Dehydropantoate + NADPH + H+ (R02472, EC 1.1.1.169). Catalysed by 2-dehydropantoate 2-reductase: KZ686_22170.
(4) New starting compound: L-Aspartate => beta-Alanine. L-Aspartate <=> beta-Alanine + CO2 (R00489, EC 4.1.1.11). Catalysed by aspartate 1-decarboxylase: KZ686_00865.
(5) (R)-Pantoate + beta-Alanine => Pantothenate. ATP + (R)-Pantoate + beta-Alanine <=> AMP + Diphosphate + Pantothenate (R02473, EC 6.3.2.1). Catalysed by pantoate--beta-alanine ligase: panC (KZ686_06495).

Reaction sequence 7:
(1) Pantothenate => D-4'-Phosphopantothenate. ATP + Pantothenate <=> ADP + D-4'-Phosphopantothenate (R03018, EC 2.7.1.33). Catalysed by type III pantothenate kinase: KZ686_04160.
(2) D-4'-Phosphopantothenate => (R)-4'-Phosphopantothenoyl-L-cysteine. CTP + D-4'-Phosphopantothenate + L-Cysteine <=> CMP + Diphosphate + (R)-4'-Phosphopantothenoyl-L-cysteine (R04231, EC 6.3.2.5). Catalysed by phosphopantothenoylcysteine decarboxylase / phosphopantothenate---cysteine ligase: coaBC (KZ686_00495).
(3) (R)-4'-Phosphopantothenoyl-L-cysteine => Pantetheine 4'-phosphate. (R)-4'-Phosphopantothenoyl-L-cysteine <=> Pantetheine 4'-phosphate + CO2 (R03269, EC 4.1.1.36). Catalysed by phosphopantothenoylcysteine decarboxylase / phosphopantothenate---cysteine ligase: coaBC.
(4) Pantetheine 4'-phosphate => Dephospho-CoA. ATP + Pantetheine 4'-phosphate <=> Diphosphate + Dephospho-CoA (R03035, EC 2.7.7.3). Catalysed by pantetheine-phosphate adenylyltransferase: coaD (KZ686_05655).
(5) Dephospho-CoA => CoA. ATP + Dephospho-CoA <=> ADP + CoA (R00130, EC 2.7.1.24). Catalysed by dephospho-CoA kinase: coaE (KZ686_01290).

Reaction sequence 8:
(1) Pimeloyl-[acyl-carrier protein] => 8-Amino-7-oxononanoate. Pimeloyl-[acyl-carrier protein] + L-Alanine <=> 8-Amino-7-oxononanoate + Acyl-carrier protein + CO2 (R10124, EC 2.3.1.47). Catalysed by 8-amino-7-oxononanoate synthase: bioF (KZ686_04400).
(2) New starting compound: Pimeloyl-CoA => 8-Amino-7-oxononanoate. Pimeloyl-CoA + L-Alanine <=> 8-Amino-7-oxononanoate + CoA + CO2 (R03210, EC 2.3.1.47). Catalysed by 8-amino-7-oxononanoate synthase: bioF.
(3) 8-Amino-7-oxononanoate => 7,8-Diaminononanoate. S-Adenosyl-L-methionine + 8-Amino-7-oxononanoate <=> S-Adenosyl-4-methylthio-2-oxobutanoate + 7,8-Diaminononanoate (R03231, EC 2.6.1.62). Catalysed by adenosylmethionine---8-amino-7-oxononanoate aminotransferase: bioA (KZ686_04395).
(4) 7,8-Diaminononanoate => Dethiobiotin. ATP + 7,8-Diaminononanoate + CO2 <=> ADP + Orthophosphate + Dethiobiotin (R03182, EC 6.3.3.3). Catalysed by dethiobiotin synthetase: bioD (KZ686_04405).
(5) Dethiobiotin => Biotin. Dethiobiotin + Sulfur donor + 2 S-Adenosyl-L-methionine + 2 e- + 2 H+ <=> Biotin + 2 L-Methionine + 2 5'-Deoxyadenosine (R01078, EC 2.8.1.6). Catalysed by biotin synthase: bioB (KZ686_04410).

Reaction sequence 9:
(1) GTP => (8S)-3',8-Cyclo-7,8-dihydroguanosine 5'-triphosphate. GTP + S-Adenosyl-L-methionine + Reduced acceptor <=> (8S)-3',8-Cyclo-7,8-dihydroguanosine 5'-triphosphate + 5'-Deoxyadenosine + L-Methionine + Acceptor (R09394, EC 4.1.99.22). Catalysed by GTP 3',8-cyclase: moaA (KZ686_14085).
(2) (8S)-3',8-Cyclo-7,8-dihydroguanosine 5'-triphosphate => Precursor Z. (8S)-3',8-Cyclo-7,8-dihydroguanosine 5'-triphosphate + H2O <=> Precursor Z + Diphosphate (R11372, EC 4.6.1.17). Catalysed by cyclic pyranopterin monophosphate synthase: moaC (KZ686_15395).
(3) Precursor Z => Molybdopterin. Precursor Z + 2 Thiocarboxy-[sulfur-carrier protein] <=> Molybdopterin + 2 Sulfur-carrier protein (R09395, EC 2.8.1.12). Catalysed by molybdopterin synthase catalytic subunit: moaE (KZ686_12660).
(4) Molybdopterin => Adenylated molybdopterin. ATP + Molybdopterin <=> Diphosphate + Adenylated molybdopterin (R09726, EC 2.7.7.75). Catalysed by molybdopterin adenylyltransferase: mog (KZ686_14430).
(5) Adenylated molybdopterin => Molybdoenzyme molybdenum cofactor. Adenylated molybdopterin + Molybdate <=> Molybdoenzyme molybdenum cofactor + AMP + H2O (R09735, EC 2.10.1.1). Catalysed by molybdopterin molybdotransferase: KZ686_12670, KZ686_14095.

Reaction sequence 10:
(1) IMP => N6-(1,2-Dicarboxyethyl)-AMP. GTP + IMP + L-Aspartate <=> GDP + Orthophosphate + N6-(1,2-Dicarboxyethyl)-AMP (R01135, EC 6.3.4.4). Catalysed by adenylosuccinate synthase: KZ686_13125.
(2) N6-(1,2-Dicarboxyethyl)-AMP => AMP. N6-(1,2-Dicarboxyethyl)-AMP <=> Fumarate + AMP (R01083, EC 4.3.2.2). Catalysed by adenylosuccinate lyase: purB (KZ686_00840).
(3) AMP => ADP. ATP + AMP <=> 2 ADP (R00127, EC 2.7.4.3). Catalysed by adenylate kinase: adk (KZ686_15125).
(4) ADP => ATP. ATP + NDP <=> ADP + Nucleoside triphosphate (R00331, EC 2.7.4.6). Catalysed by nucleoside-diphosphate kinase: ndk.

Reaction sequence 11:
(1) Octanoyl-[acp] => [Lipoyl-carrier protein E2]-N6-octanoyl-L-lysine. Octanoyl-[acp] + Lipoyl-carrier protein E2 <=> [Lipoyl-carrier protein E2]-N6-octanoyl-L-lysine + Acyl-carrier protein (R12427, EC 2.3.1.181). Catalysed by lipoyl(octanoyl) transferase: lipB (KZ686_04090).
(2) [Lipoyl-carrier protein E2]-N6-octanoyl-L-lysine => Enzyme N6-(dihydrolipoyl)lysine. [Lipoyl-carrier protein E2]-N6-octanoyl-L-lysine + [Fe-S] cluster scaffold protein carrying a [4Fe-4S]2+ cluster + 2 S-Adenosyl-L-methionine + 2 Reduced [2Fe-2S] ferredoxin + 8 H+ <=> Enzyme N6-(dihydrolipoyl)lysine + [Fe-S] cluster scaffold protein + 2 Hydrogen sulfide + 4 Fe2+ + 2 L-Methionine + 2 5'-Deoxyadenosine + 2 Oxidized [2Fe-2S] ferredoxin (R12423, EC 2.8.1.8). Catalysed by lipoyl synthase: lipA (KZ686_04095).
(3) From the substrate of step 1: Octanoyl-[acp] => [Glycine cleavage system H]-N6-octanoyl-L-lysine. Octanoyl-[acp] + Glycine cleavage system H <=> [Glycine cleavage system H]-N6-octanoyl-L-lysine + Acyl-carrier protein (R12428, EC 2.3.1.181). Catalysed by lipoyl(octanoyl) transferase: lipB.
(4) [Glycine cleavage system H]-N6-octanoyl-L-lysine => Dihydrolipoylprotein. [Glycine cleavage system H]-N6-octanoyl-L-lysine + [Fe-S] cluster scaffold protein carrying a [4Fe-4S]2+ cluster + 2 S-Adenosyl-L-methionine + 2 Reduced [2Fe-2S] ferredoxin + 8 H+ <=> Dihydrolipoylprotein + [Fe-S] cluster scaffold protein + 2 Hydrogen sulfide + 4 Fe2+ + 2 L-Methionine + 2 5'-Deoxyadenosine + 2 Oxidized [2Fe-2S] ferredoxin (R12424, EC 2.8.1.8). Catalysed by lipoyl synthase: lipA.

Reaction sequence 12:
(1) L-Glutamate => gamma-L-Glutamyl-L-cysteine. ATP + L-Glutamate + L-Cysteine <=> ADP + Orthophosphate + gamma-L-Glutamyl-L-cysteine (R00894, EC 6.3.2.2). Catalysed by glutamate---cysteine ligase: gshA (KZ686_05410).
(2) gamma-L-Glutamyl-L-cysteine => Glutathione. ATP + gamma-L-Glutamyl-L-cysteine + Glycine <=> ADP + Orthophosphate + Glutathione (R00497, EC 6.3.2.3). Catalysed by glutathione synthase: gshB (KZ686_05415).

Reaction sequence 13 (genes listed for only part of it):
(1) Malonyl-[acyl-carrier protein] => Malonyl-[acp] methyl ester. S-Adenosyl-L-methionine + Malonyl-[acyl-carrier protein] <=> S-Adenosyl-L-homocysteine + Malonyl-[acp] methyl ester (R09543, EC 2.1.1.197). Catalysed by malonyl-CoA O-methyltransferase: KZ686_05510.
(2) Malonyl-[acp] methyl ester => 3-Ketoglutaryl-[acp] methyl ester. Malonyl-[acp] methyl ester + Malonyl-[acyl-carrier protein] <=> 3-Ketoglutaryl-[acp] methyl ester + CO2 + Acyl-carrier protein (R10115, EC 2.3.1.179, 2.3.1.41). Catalysed by 3-oxoacyl-[acyl-carrier-protein] synthase I: KZ686_22375; 3-oxoacyl-[acyl-carrier-protein] synthase II: fabF (KZ686_14010).
(3) 3-Ketoglutaryl-[acp] methyl ester => 3-Hydroxyglutaryl-[acp] methyl ester. 3-Ketoglutaryl-[acp] methyl ester + NADPH + H+ <=> 3-Hydroxyglutaryl-[acp] methyl ester + NADP+ (R10116, EC 1.1.1.100). Catalysed by 3-oxoacyl-[acyl-carrier protein] reductase: fabG (KZ686_01040), KZ686_01890, KZ686_08055, KZ686_12035, fabG (KZ686_14020), fabG (KZ686_22420), KZ686_23470, KZ686_25205, KZ686_25370.
(4) 3-Hydroxyglutaryl-[acp] methyl ester => Enoylglutaryl-[acp] methyl ester. 3-Hydroxyglutaryl-[acp] methyl ester <=> Enoylglutaryl-[acp] methyl ester + H2O (R10117, EC 4.2.1.59). Catalysed by 3-hydroxyacyl-[acyl-carrier-protein] dehydratase: fabZ (KZ686_12285).
(5) Enoylglutaryl-[acp] methyl ester => Glutaryl-[acp] methyl ester. Enoylglutaryl-[acp] methyl ester + NADPH + H+ <=> Glutaryl-[acp] methyl ester + NADP+ (R10118, EC 1.3.1.10). Catalysed by enoyl-[acyl-carrier protein] reductase I: fabI (KZ686_13405).
(6) Glutaryl-[acp] methyl ester => 3-Ketopimeloyl-[acp] methyl ester. Glutaryl-[acp] methyl ester + Malonyl-[acyl-carrier protein] <=> 3-Ketopimeloyl-[acp] methyl ester + CO2 + Acyl-carrier protein (R10119, EC 2.3.1.179, 2.3.1.41). Catalysed by 3-oxoacyl-[acyl-carrier-protein] synthase I: KZ686_22375; 3-oxoacyl-[acyl-carrier-protein] synthase II: fabF.
(7) 3-Ketopimeloyl-[acp] methyl ester => 3-Hydroxypimeloyl-[acp] methyl ester. 3-Ketopimeloyl-[acp] methyl ester + NADPH + H+ <=> 3-Hydroxypimeloyl-[acp] methyl ester + NADP+ (R10120, EC 1.1.1.100). Catalysed by 3-oxoacyl-[acyl-carrier protein] reductase: fabG, KZ686_01890, KZ686_08055, KZ686_12035, KZ686_23470, KZ686_25205, KZ686_25370.
(8) 3-Hydroxypimeloyl-[acp] methyl ester => Enoylpimeloyl-[acp] methyl ester. 3-Hydroxypimeloyl-[acp] methyl ester <=> Enoylpimeloyl-[acp] methyl ester + H2O (R10121, EC 4.2.1.59). Catalysed by 3-hydroxyacyl-[acyl-carrier-protein] dehydratase: fabZ.
(9) Enoylpimeloyl-[acp] methyl ester => Pimeloyl-[acyl-carrier protein] methyl ester. Enoylpimeloyl-[acp] methyl ester + NADPH + H+ <=> Pimeloyl-[acyl-carrier protein] methyl ester + NADP+ (R10122, EC 1.3.1.10). Catalysed by enoyl-[acyl-carrier protein] reductase I: fabI.
(10) Pimeloyl-[acyl-carrier protein] methyl ester => Pimeloyl-[acyl-carrier protein]. Reaction R09725. No gene is listed for this step.

The pathway described above: Biosynthesis of cofactors - Cupriavidus cauae
KEGG pathway ccax01240
Class: Pathway map
